Organism: Salmonella paratyphi B (strain ATCC BAA-1250 / SPB7)
Category: Metabolic
Propagated by homology from PW002072

Summary:
Adenosine is first incorporated into the cytosol through either a nupG or a nupC transporter. Once in the cytosol, adenosine is degraded into adenine by reacting with a water and a adenosine nucleosidase, releasing a D-ribofuranose and a adenine. The adenine then reacts with a PRPP through a adenine phosphoribosyltransferase resulting in the release of a pyrophosphate and an AMP . The AMP in turn reacts with a water molecule through a AMP nucleosidase resulting in the release of a D-ribofuranose 5-phosphate and a adenine.

Pathway: Adenine and Adenosine Salvage III (PW686785)